Riboflavin metabolism - Ehrlichia chaffeensis West Paces
KEGG pathway echp00740
Organism: Ehrlichia chaffeensis West Paces (Prokaryotes > Bacteria > Alphaproteobacteria > Ehrlichia)
The steps and any description are KEGG's general ones. This genome's genes are matched to them by orthology.
Class: Metabolism > Metabolism of cofactors and vitamins

[Riboflavin biosynthesis, plants and bacteria, GTP => riboflavin/FMN/FAD (module M00125, partly present)]
(1) GTP => 2,5-Diamino-6-(5-phospho-D-ribosylamino)pyrimidin-4(3H)-one. GTP + 4 H2O <=> Formate + 2,5-Diamino-6-(5-phospho-D-ribosylamino)pyrimidin-4(3H)-one + 2 Orthophosphate (R00425, EC 3.5.4.25). Catalysed by GTP cyclohydrolase II: ECHWP_1006.
(2) 2,5-Diamino-6-(5-phospho-D-ribosylamino)pyrimidin-4(3H)-one => 5-Amino-6-(5'-phosphoribosylamino)uracil. 2,5-Diamino-6-(5-phospho-D-ribosylamino)pyrimidin-4(3H)-one + H2O <=> 5-Amino-6-(5'-phosphoribosylamino)uracil + Ammonia (R03459, EC 3.5.4.26). Catalysed by diaminohydroxyphosphoribosylaminopyrimidine deaminase / 5-amino-6-(5-phosphoribosylamino)uracil reductase: ribD (ECHWP_0899).
(3) 5-Amino-6-(5'-phosphoribosylamino)uracil => 5-Amino-6-(5'-phospho-D-ribitylamino)uracil. 5-Amino-6-(5'-phospho-D-ribitylamino)uracil + NADP+ <=> 5-Amino-6-(5'-phosphoribosylamino)uracil + NADPH + H+ (R03458, EC 1.1.1.193). Catalysed by diaminohydroxyphosphoribosylaminopyrimidine deaminase / 5-amino-6-(5-phosphoribosylamino)uracil reductase: ribD.
(4) 5-Amino-6-(5'-phospho-D-ribitylamino)uracil => 5-Amino-6-(1-D-ribitylamino)uracil. Reaction R07280. No gene is listed for this step.
(5) New starting compound: D-Ribulose 5-phosphate => L-3,4-Dihydroxybutan-2-one 4-phosphate. D-Ribulose 5-phosphate <=> L-3,4-Dihydroxybutan-2-one 4-phosphate + Formate (R07281, EC 4.1.99.12). Catalysed by 3,4-dihydroxy 2-butanone 4-phosphate synthase: ribB (ECHWP_0936).
(6) 5-Amino-6-(1-D-ribitylamino)uracil + L-3,4-Dihydroxybutan-2-one 4-phosphate => 6,7-Dimethyl-8-(D-ribityl)lumazine. 5-Amino-6-(1-D-ribitylamino)uracil + L-3,4-Dihydroxybutan-2-one 4-phosphate <=> 6,7-Dimethyl-8-(D-ribityl)lumazine + 2 H2O + Orthophosphate (R04457, EC 2.5.1.78). Catalysed by 6,7-dimethyl-8-ribityllumazine synthase: ribH (ECHWP_0689).
(7) 6,7-Dimethyl-8-(D-ribityl)lumazine => Riboflavin. 2 6,7-Dimethyl-8-(D-ribityl)lumazine <=> Riboflavin + 5-Amino-6-(1-D-ribitylamino)uracil (R00066, EC 2.5.1.9). Catalysed by riboflavin synthase: ribE (ECHWP_0200).
(8) Riboflavin => FMN. ATP + Riboflavin <=> ADP + FMN (R00549, EC 2.7.1.26). Catalysed by riboflavin kinase / FMN adenylyltransferase: ribF (ECHWP_0111).
(9) FMN => FAD. ATP + FMN <=> Diphosphate + FAD (R00161, EC 2.7.7.2). Catalysed by riboflavin kinase / FMN adenylyltransferase: ribF.
